Alcanivorax-pacificus (paromita98/RECONSTRUCTION-OF-GENOME-SCALE-METABOLIC-MODEL): L-threonine biosynthesis
Organism: Isoalcanivorax pacificus
3 reactions and 1 gene.

1. ATP:L-homoserine O-phosphotransferase, EC 2.7.1.39
   ATP + L-Homoserine => H+ + ADP + O-Phospho-L-homoserine  (cytosol)

2. O-phospho-L-homoserine phosphate-lyase (adding water;L-threonine-forming), EC 4.2.3.1
   H2O + O-Phospho-L-homoserine <=> Phosphate + L-Threonine  (cytosol)
   Genes: NZ_CP004387_1_894970_895995

3. O-Phospho-4-hydroxy-L-threonine phospho-lyase (adding water), EC 4.2.3.1
   H2O + 4-(Phosphonooxy)-threonine <=> Phosphate + 4-Hydroxy-L-threonine  (cytosol)
   Genes: NZ_CP004387_1_894970_895995